One subsystem of AGORA2 Staphylococcus epidermidis NIHLM001, a genome-scale metabolic model of Staphylococcus epidermidis NIHLM001, version 2.01: 11 reactions and 17 genes.

1. Phosphoacetylglucosamine Mutase, EC 5.4.2.3
   N-acetyl-D-glucosamine 6-phosphate(2-) <-> N-Acetyl-D-glucosamine 1-phosphate  (cytosol)
   Genes: HMPREF9975_RS03705 or WP_002503659.1

2. UDP-N-Acetylglucosamine Diphosphorylase, EC 2.7.7.23
   N-Acetyl-D-glucosamine 1-phosphate + H+ + UTP -> Diphosphate + UDP-N-acetyl-alpha-D-glucosamine(2-)  (cytosol)
   Genes: 979219.3.2181_5_4.peg

3. UDP-N-acetylglucosamine 2-epimerase, EC 5.1.3.14
   UDP-N-acetyl-alpha-D-glucosamine(2-) <-> UDP-N-acetyl-D-mannosamine  (cytosol)
   Genes: HMPREF9975_RS03820 or wecB [WP_001829933.1]

4. beta-1,4-N-acetylmannosaminyltransferase, EC 2.4.1.187
   UDP-N-acetyl-D-mannosamine + Undecaprenyl diphospho N-acetyl-glucosamine <-> N-Acetyl-beta-D-mannosaminyl-1,4-N-acetyl-D- glucosaminyldiphosphoundecaprenol + H+ + UDP  (cytosol)
   Genes: HMPREF9975_RS11975 or WP_002503054.1

5. UDP-N-acetyl-D-glucosamine 2-epimerase (Hydrolysis), EC 3.2.1.183, 5.1.3.14, 5.1.3.7
   H2O + UDP-N-acetyl-alpha-D-glucosamine(2-) <-> N-acetyl-D-mannosamine + H+ + UDP  (cytosol)
   Genes: wecB [WP_001829933.1] or HMPREF9975_RS03820

6. UDP-N-Acetylglucosamine 4-Epimerase, EC 5.1.3.7
   UDP-N-acetyl-alpha-D-glucosamine(2-) <-> UDP-N-acetyl-D-galactosamine(2-)  (cytosol)
   Genes: EQW00_RS11050 [WP_001832307.1]

7. UDP-N-acetylglucosamine 1-carboxyvinyltransferase (EC 2.5.1.7)
   Phosphoenolpyruvate + UDP-N-acetyl-alpha-D-glucosamine(2-) <-> phosphate + UDP-N-acetyl-3-O-(1-carboxyvinyl)-D-glucosamine  (cytosol)
   Genes: WP_002468302.1 or HMPREF9975_RS03765 or HMPREF9975_RS03875 or murA [WP_001829978.1]

8. N-Acetylglucosamine-6-Phosphate Deacetylase, EC 3.5.1.25
   N-acetyl-D-glucosamine 6-phosphate(2-) + H2O -> Acetate + D-Glucosamine 6-phosphate  (cytosol)
   Genes: nagA [WP_001830343.1] or HMPREF9975_RS11685

9. Glucosamine-6-Phosphate Deaminase, EC 3.5.99.6
   D-Glucosamine 6-phosphate + H2O -> D-Fructose 6-phosphate + Ammonium  (cytosol)
   Genes: nagB [WP_001832077.1] or HMPREF9975_RS09735

10. Glutamine-Fructose-6-Phosphate Transaminase, EC 2.6.1.16
   D-Fructose 6-phosphate + L-glutamine -> D-Glucosamine 6-phosphate + L-glutamate  (cytosol)
   Genes: 979219.3.1793.peg

11. UDPglucosamine 4-epimerase
   UDP-glucosamine <-> UDP-galactosamine  (cytosol)
   Genes: EQW00_RS11050 [WP_001832307.1]

Genes: HMPREF9975_RS03705, WP_002503659.1, nagA, HMPREF9975_RS11685, EQW00_RS11050, nagB, HMPREF9975_RS09735, 979219.3.1793.peg, HMPREF9975_RS11975, WP_002503054.1, HMPREF9975_RS03820, wecB, WP_002468302.1, HMPREF9975_RS03765, HMPREF9975_RS03875, murA, 979219.3.2181_5_4.peg

Subsystem: Aminosugar metabolism